AGORA2 Salmonella enterica subsp enterica serovar Montevideo str 29N: Lysine metabolism
Organism: Salmonella enterica subsp enterica serovar Montevideo str 29N
22 reactions and 25 genes.

1. 2-oxodipate:lipoamide 2-oxidoreductase(decarboxylating and acceptor-succinylating)
   2-oxoadipate(2-) + CoA + NAD+ => CO2 + glutaryl-CoA(5-) + NADH  (cytosol)
   Genes: WP_000972971.1

2. Lysine biosynthesis AAA pathway 2/AcetylCoA to Lysine
   N2-Acetyl-L-aminoadipyl-delta-phosphate + NADPH => N2-Acetyl-L-aminoadipate semialdehyde + NADP+ + phosphate  (cytosol)
   Genes: WP_001289141.1 or SEEM29N_RS36670 or WP_000799939.1

3. N2-(D-1-carboxylethyl)-L-lysine:NADP+ oxidoreductase (L-lysine-forming)
   H2O + Lysopine + NADP+ <=> H+ + L-lysine + NADPH + Pyruvate  (cytosol)
   Genes: SEEM29N_RS34875 or WP_000412193.1

4. Lysine 2,3-aminomutase (EC 5.4.3.2)
   L-lysine <=> (3S)-3,6-Diaminohexanoate  (cytosol)
   Genes: SEEM29N_RS28455

5. lysine decarboxylase, EC 4.1.1.18
   H+ + L-lysine => 1,5-Diaminopentane + CO2  (cytosol)
   Genes: (WP_000978689.1 or WP_001278580.1) or SEEM29N_RS33735 or SEEM29N_RS44395

6. Cadaverine aminotranferase
   1,5-Diaminopentane + 2-Oxoglutarate => L-glutamate + H2O + H+ + Piperideine  (cytosol)

7. 5-aminopentanoate:2-oxoglutarate aminotransferase, EC 2.6.1.48
   5-Aminopentanoate + 2-Oxoglutarate <=> L-glutamate + 5-Oxopentanoate  (cytosol)

8. succinyldiaminopimelate transaminase, EC 2.6.1.17
   2-Oxoglutarate + N-Succinyl-LL-2,6-diaminoheptanedioate <=> L-glutamate + N-Succinyl-2-L-amino-6-oxoheptanedioate  (cytosol)
   Genes: 763920.3.3806_8.peg

9. glutarate-semialdehyde:NAD+ oxidoreductase, EC 1.2.1.20
   H2O + NAD+ + 5-Oxopentanoate <=> Glutarate + 2 H+ + NADH  (cytosol)

10. glutaryl-CoA synthetase, EC 6.2.1.6
   ATP + CoA + Glutarate => ADP + glutaryl-CoA(5-) + phosphate  (cytosol)

11. Piperideine dehydrogenase, EC 1.5.1
   2 H2O + NAD+ + Piperideine => 5-Aminopentanoate + H+ + NADH  (cytosol)

12. Lysine racemase
   L-lysine <=> D-lysine  (cytosol)
   Genes: SEEM29N_RS24470 or SEEM29N_RS39595

13. D-2,6-Diaminohexanoic acid 5,6-aminomutase
   D-lysine <=> 2,5-Diaminohexanoate  (cytosol)
   Genes: WP_000045249.1

14. 4-hydroxy-tetrahydrodipicolinate synthase
   L-Aspartate 4-semialdehyde + Pyruvate <=> 4-hydroxy-tetrahydrodipicolinate + H2O + H+  (cytosol)
   Genes: 763920.3.2134.peg or 763920.3.2845.peg

15. 4-hydroxy-tetrahydrodipicolinate reductase
   4-hydroxy-tetrahydrodipicolinate + H+ + NADH <=> H2O + NAD+ + 2,3,4,5-Tetrahydrodipicolinate  (cytosol)
   Genes: 763920.3.4233.peg

16. tetrahydrodipicolinate succinylase, EC 2.3.1.117
   H2O + Succinyl-CoA + 2,3,4,5-Tetrahydrodipicolinate => CoA + N-Succinyl-2-L-amino-6-oxoheptanedioate  (cytosol)
   Genes: 763920.3.4453.peg

17. N-acetyl-L,L-diaminopimelate deacetylase, EC 3.5.1.47
   H2O + N6-Acetyl-LL-2,6-diaminoheptanedioate <=> LL-2,6-Diaminoheptanedioate + Acetate  (cytosol)
   Genes: 763920.3.301_17.peg

18. diaminopimelate epimerase, EC 5.1.1.7
   LL-2,6-Diaminoheptanedioate <=> meso-2,6-Diaminoheptanedioate  (cytosol)
   Genes: SEEM29N_RS24635 or WP_001160671.1

19. diaminopimelate decarboxylase, EC 4.1.1.20
   meso-2,6-Diaminoheptanedioate + H+ => CO2 + L-lysine  (cytosol)
   Genes: 763920.3.1894_21.peg

20. HMR 6975, EC 2.1.1.43
   S-Adenosyl-L-methionine + Peptidyl-L-lysine => Protein N6-Methyl-L-Lysine + S-Adenosyl-L-homocysteine  (cytosol)
   Genes: SEEM29N_RS39980

21. S-Adenosyl-L-Methionine:Cytochrome-C-L-Lysine N6-Methyltransferase, EC 2.1.1.43
   Protein N6-Methyl-L-Lysine + S-Adenosyl-L-methionine => Protein N6,N6-dimethyl-L-lysine + S-Adenosyl-L-homocysteine  (cytosol)
   Genes: SEEM29N_RS39980

22. succinyl-diaminopimelate desuccinylase, EC 3.5.1.18
   H2O + N-Succinyl-LL-2,6-diaminoheptanedioate => LL-2,6-Diaminoheptanedioate + Succinate  (cytosol)
   Genes: 763920.3.2128.peg

Genes: WP_000972971.1, 763920.3.4233.peg, 763920.3.2134.peg, 763920.3.2845.peg, WP_001289141.1, SEEM29N_RS36670, WP_000799939.1, SEEM29N_RS34875, WP_000412193.1, WP_000045249.1, 763920.3.301_17.peg, 763920.3.1894_21.peg, SEEM29N_RS24635, WP_001160671.1, SEEM29N_RS39980, SEEM29N_RS28455, WP_000978689.1, WP_001278580.1, SEEM29N_RS33735, SEEM29N_RS44395, SEEM29N_RS24470, SEEM29N_RS39595, 763920.3.2128.peg, 763920.3.3806_8.peg, 763920.3.4453.peg